A KEGG organism pathway
Organism: Cupriavidus sp. USMAA2-4 (Prokaryotes > Bacteria > Betaproteobacteria > Cupriavidus) (part 1 of 3)
Derived from the reference map by orthology, which does not show that the pathway is active here.

Reaction sequence 1:
(1) L-Glutamate <=> L-Glutamyl-tRNA(Glu). tRNA(Glu) + L-Glutamate + ATP <=> L-Glutamyl-tRNA(Glu) + Diphosphate + AMP (R05578, EC 6.1.1.17). Catalysed by glutamyl-tRNA synthetase: BKK79_18015.
(2) L-Glutamyl-tRNA(Glu) <=> (S)-4-Amino-5-oxopentanoate. L-Glutamyl-tRNA(Glu) + NADPH + H+ <=> (S)-4-Amino-5-oxopentanoate + tRNA(Glu) + NADP+ (R04109, EC 1.2.1.70). Catalysed by glutamyl-tRNA reductase: BKK79_12985.
(3) (S)-4-Amino-5-oxopentanoate <=> 5-Aminolevulinate. 5-Aminolevulinate <=> (S)-4-Amino-5-oxopentanoate (R02272, EC 5.4.3.8). Catalysed by glutamate-1-semialdehyde 2,1-aminomutase: BKK79_06040.
(4) 5-Aminolevulinate <=> Porphobilinogen. 2 5-Aminolevulinate <=> Porphobilinogen + 2 H2O (R00036, EC 4.2.1.24). Catalysed by porphobilinogen synthase: BKK79_12510.
(5) Porphobilinogen <=> Hydroxymethylbilane. 4 Porphobilinogen + H2O <=> Hydroxymethylbilane + 4 Ammonia (R00084, EC 2.5.1.61). Catalysed by hydroxymethylbilane synthase: BKK79_15220.
(6) Hydroxymethylbilane <=> Uroporphyrinogen III. Hydroxymethylbilane <=> Uroporphyrinogen III + H2O (R03165, EC 4.2.1.75). Catalysed by uroporphyrinogen III methyltransferase / synthase: BKK79_15225.
(7) Uroporphyrinogen III <=> Coproporphyrinogen III. Uroporphyrinogen III <=> Coproporphyrinogen III + 4 CO2 (R03197, EC 4.1.1.37). Catalysed by uroporphyrinogen decarboxylase: BKK79_11555.
(8) Coproporphyrinogen III <=> Protoporphyrinogen IX. Coproporphyrinogen III + Oxygen <=> Protoporphyrinogen IX + 2 CO2 + 2 H2O (R03220, EC 1.3.3.3). Catalysed by coproporphyrinogen III oxidase: BKK79_05540. Alternatively: Coproporphyrinogen III + 2 S-Adenosyl-L-methionine <=> Protoporphyrinogen IX + 2 CO2 + 2 L-Methionine + 2 5'-Deoxyadenosine (R06895, EC 1.3.98.3). Catalysed by oxygen-independent coproporphyrinogen III oxidase: BKK79_11645.
(9) Protoporphyrinogen IX => Protoporphyrin. Protoporphyrinogen IX + 3 Oxygen <=> Protoporphyrin + 3 Hydrogen peroxide (R03222, EC 1.3.3.4). Catalysed by protoporphyrinogen/coproporphyrinogen III oxidase: BKK79_28605. Alternatively: Protoporphyrinogen IX + 3 Acceptor <=> Protoporphyrin + 3 Reduced acceptor (R12605, EC 1.3.99.-). Catalysed by protoporphyrinogen IX oxidase: BKK79_13980.
(10) Protoporphyrin <=> Heme. Protoporphyrin + Fe2+ <=> Heme + 2 H+ (R00310, EC 4.98.1.1). Catalysed by protoporphyrin/coproporphyrin ferrochelatase: BKK79_04300.

Reaction sequence 2:
(1) Pyruvate <=> (S)-2-Acetolactate. (S)-2-Acetolactate + CO2 <=> 2 Pyruvate (R00226, EC 2.2.1.6). Catalysed by acetolactate synthase I/II/III large subunit: BKK79_04980, BKK79_07235, BKK79_18870, BKK79_25730, BKK79_26480, BKK79_26535, BKK79_28260, BKK79_31915; acetolactate synthase I/III small subunit: BKK79_04975.
(2) (S)-2-Acetolactate <=> 3-Hydroxy-3-methyl-2-oxobutanoic acid (R05071, EC 1.1.1.86). Catalysed by ketol-acid reductoisomerase: BKK79_04970.
(3) 3-Hydroxy-3-methyl-2-oxobutanoic acid <=> (R)-2,3-Dihydroxy-3-methylbutanoate. (R)-2,3-Dihydroxy-3-methylbutanoate + NADP+ <=> 3-Hydroxy-3-methyl-2-oxobutanoic acid + NADPH + H+ (R04440, EC 1.1.1.86). Catalysed by ketol-acid reductoisomerase: BKK79_04970.
* Alternative to steps 2-3: (S)-2-Acetolactate => (R)-2,3-Dihydroxy-3-methylbutanoate. (R)-2,3-Dihydroxy-3-methylbutanoate + NADP+ <=> (S)-2-Acetolactate + NADPH + H+ (R04439, EC 1.1.1.86). Catalysed by ketol-acid reductoisomerase: BKK79_04970.
(4) (R)-2,3-Dihydroxy-3-methylbutanoate <=> 3-Methyl-2-oxobutanoic acid. (R)-2,3-Dihydroxy-3-methylbutanoate <=> 3-Methyl-2-oxobutanoic acid + H2O (R04441, EC 4.2.1.9). Catalysed by dihydroxy-acid dehydratase: BKK79_00210, BKK79_14980, BKK79_19545.
(5) 3-Methyl-2-oxobutanoic acid <=> L-Valine. L-Valine + 2-Oxoglutarate <=> 3-Methyl-2-oxobutanoic acid + L-Glutamate (R01214, EC 2.6.1.42). Catalysed by branched-chain amino acid aminotransferase: BKK79_30510.
(6) New starting compound: 2-Oxobutanoate <=> (S)-2-Aceto-2-hydroxybutanoate. Pyruvate + 2-Oxobutanoate <=> (S)-2-Aceto-2-hydroxybutanoate + CO2 (R08648, EC 2.2.1.6). Catalysed by acetolactate synthase I/II/III large subunit: BKK79_04980, BKK79_07235, BKK79_18870, BKK79_25730, BKK79_26480, BKK79_26535, BKK79_28260, BKK79_31915; acetolactate synthase I/III small subunit: BKK79_04975.
(7) (S)-2-Aceto-2-hydroxybutanoate <=> (R)-3-Hydroxy-3-methyl-2-oxopentanoate (R05069, EC 1.1.1.86). Catalysed by ketol-acid reductoisomerase: BKK79_04970.
(8) (R)-3-Hydroxy-3-methyl-2-oxopentanoate <=> (R)-2,3-Dihydroxy-3-methylpentanoate. (R)-2,3-Dihydroxy-3-methylpentanoate + NADP+ <=> (R)-3-Hydroxy-3-methyl-2-oxopentanoate + NADPH + H+ (R05068, EC 1.1.1.86). Catalysed by ketol-acid reductoisomerase: BKK79_04970.
(9) (R)-2,3-Dihydroxy-3-methylpentanoate <=> (S)-3-Methyl-2-oxopentanoic acid. (R)-2,3-Dihydroxy-3-methylpentanoate <=> (S)-3-Methyl-2-oxopentanoic acid + H2O (R05070, EC 4.2.1.9). Catalysed by dihydroxy-acid dehydratase: BKK79_00210, BKK79_14980, BKK79_19545.
(10) (S)-3-Methyl-2-oxopentanoic acid <=> L-Isoleucine. L-Isoleucine + 2-Oxoglutarate <=> (S)-3-Methyl-2-oxopentanoic acid + L-Glutamate (R02199, EC 2.6.1.42). Catalysed by branched-chain amino acid aminotransferase: BKK79_30510.

Reaction sequence 3:
(1) 5-Phospho-alpha-D-ribose 1-diphosphate <=> 1-(5-Phospho-D-ribosyl)-ATP. 1-(5-Phospho-D-ribosyl)-ATP + Diphosphate <=> ATP + 5-Phospho-alpha-D-ribose 1-diphosphate (R01071, EC 2.4.2.17). Catalysed by ATP phosphoribosyltransferase: BKK79_12685; ATP phosphoribosyltransferase regulatory subunit: BKK79_18275.
(2) 1-(5-Phospho-D-ribosyl)-ATP <=> Phosphoribosyl-AMP. 1-(5-Phospho-D-ribosyl)-ATP + H2O <=> Phosphoribosyl-AMP + Diphosphate (R04035, EC 3.6.1.31). Catalysed by phosphoribosyl-ATP pyrophosphohydrolase: BKK79_12730.
(3) Phosphoribosyl-AMP <=> 5-(5-Phospho-D-ribosylaminoformimino)-1-(5-phosphoribosyl)-imidazole-4-carboxamide. Phosphoribosyl-AMP + H2O <=> 5-(5-Phospho-D-ribosylaminoformimino)-1-(5-phosphoribosyl)-imidazole-4-carboxamide (R04037, EC 3.5.4.19). Catalysed by phosphoribosyl-AMP cyclohydrolase: BKK79_12725.
(4) 5-(5-Phospho-D-ribosylaminoformimino)-1-(5-phosphoribosyl)-imidazole-4-carboxamide <=> N-(5'-Phospho-D-1'-ribulosylformimino)-5-amino-1-(5''-phospho-D-ribosyl)-4-imidazolecarboxamide (R04640, EC 5.3.1.16). Catalysed by phosphoribosylformimino-5-aminoimidazole carboxamide ribotide isomerase: BKK79_12715.
(5) N-(5'-Phospho-D-1'-ribulosylformimino)-5-amino-1-(5''-phospho-D-ribosyl)-4-imidazolecarboxamide <=> D-erythro-1-(Imidazol-4-yl)glycerol 3-phosphate. N-(5'-Phospho-D-1'-ribulosylformimino)-5-amino-1-(5''-phospho-D-ribosyl)-4-imidazolecarboxamide + L-Glutamine <=> D-erythro-1-(Imidazol-4-yl)glycerol 3-phosphate + 1-(5'-Phosphoribosyl)-5-amino-4-imidazolecarboxamide + L-Glutamate (R04558, EC 4.3.2.10). Catalysed by imidazole glycerol-phosphate synthase subunit HisF: BKK79_12720; imidazole glycerol-phosphate synthase subunit HisH: BKK79_12710.
(6) D-erythro-1-(Imidazol-4-yl)glycerol 3-phosphate <=> 3-(Imidazol-4-yl)-2-oxopropyl phosphate. D-erythro-1-(Imidazol-4-yl)glycerol 3-phosphate <=> 3-(Imidazol-4-yl)-2-oxopropyl phosphate + H2O (R03457, EC 4.2.1.19). Catalysed by imidazoleglycerol-phosphate dehydratase: BKK79_12700.
(7) 3-(Imidazol-4-yl)-2-oxopropyl phosphate <=> L-Histidinol phosphate. L-Histidinol phosphate + 2-Oxoglutarate <=> 3-(Imidazol-4-yl)-2-oxopropyl phosphate + L-Glutamate (R03243, EC 2.6.1.9). Catalysed by histidinol-phosphate aminotransferase: BKK79_05800, BKK79_12695.
(8) L-Histidinol phosphate <=> L-Histidinol. L-Histidinol phosphate + H2O <=> L-Histidinol + Orthophosphate (R03013, EC 3.1.3.15). Catalysed by histidinol-phosphatase: BKK79_14265, BKK79_34460.
(9) L-Histidinol <=> L-Histidinal. L-Histidinol + NAD+ <=> L-Histidinal + NADH + H+ (R03012, EC 1.1.1.23). Catalysed by histidinol dehydrogenase: BKK79_12690.
(10) L-Histidinal <=> L-Histidine. L-Histidinal + H2O + NAD+ <=> L-Histidine + NADH + H+ (R01163, EC 1.1.1.23). Catalysed by histidinol dehydrogenase: BKK79_12690.

Reaction sequence 4:
(1) GTP <=> 2,5-Diamino-6-(5-phospho-D-ribosylamino)pyrimidin-4(3H)-one. GTP + 4 H2O <=> Formate + 2,5-Diamino-6-(5-phospho-D-ribosylamino)pyrimidin-4(3H)-one + 2 Orthophosphate (R00425, EC 3.5.4.25). Catalysed by 3,4-dihydroxy 2-butanone 4-phosphate synthase / GTP cyclohydrolase II: BKK79_16190.
(2) 2,5-Diamino-6-(5-phospho-D-ribosylamino)pyrimidin-4(3H)-one <=> 5-Amino-6-(5'-phosphoribosylamino)uracil. 2,5-Diamino-6-(5-phospho-D-ribosylamino)pyrimidin-4(3H)-one + H2O <=> 5-Amino-6-(5'-phosphoribosylamino)uracil + Ammonia (R03459, EC 3.5.4.26). Catalysed by diaminohydroxyphosphoribosylaminopyrimidine deaminase / 5-amino-6-(5-phosphoribosylamino)uracil reductase: BKK79_16195.
(3) 5-Amino-6-(5'-phosphoribosylamino)uracil <=> 5-Amino-6-(5'-phospho-D-ribitylamino)uracil. 5-Amino-6-(5'-phospho-D-ribitylamino)uracil + NADP+ <=> 5-Amino-6-(5'-phosphoribosylamino)uracil + NADPH + H+ (R03458, EC 1.1.1.193). Catalysed by diaminohydroxyphosphoribosylaminopyrimidine deaminase / 5-amino-6-(5-phosphoribosylamino)uracil reductase: BKK79_16195.
(4) 5-Amino-6-(5'-phospho-D-ribitylamino)uracil <=> 5-Amino-6-(1-D-ribitylamino)uracil. 5-Amino-6-(5'-phospho-D-ribitylamino)uracil + H2O <=> 5-Amino-6-(1-D-ribitylamino)uracil + Orthophosphate (R07280, EC 3.1.3.104). Catalysed by FMN hydrolase / 5-amino-6-(5-phospho-D-ribitylamino)uracil phosphatase: BKK79_09230.
(5) New starting compound: D-Ribulose 5-phosphate <=> L-3,4-Dihydroxybutan-2-one 4-phosphate. D-Ribulose 5-phosphate <=> L-3,4-Dihydroxybutan-2-one 4-phosphate + Formate (R07281, EC 4.1.99.12). Catalysed by 3,4-dihydroxy 2-butanone 4-phosphate synthase / GTP cyclohydrolase II: BKK79_16190.
(6) 5-Amino-6-(1-D-ribitylamino)uracil + L-3,4-Dihydroxybutan-2-one 4-phosphate <=> 6,7-Dimethyl-8-(D-ribityl)lumazine. 5-Amino-6-(1-D-ribitylamino)uracil + L-3,4-Dihydroxybutan-2-one 4-phosphate <=> 6,7-Dimethyl-8-(D-ribityl)lumazine + 2 H2O + Orthophosphate (R04457, EC 2.5.1.78). Catalysed by 6,7-dimethyl-8-ribityllumazine synthase: BKK79_13105, BKK79_16185.
(7) 6,7-Dimethyl-8-(D-ribityl)lumazine <=> Riboflavin. 2 6,7-Dimethyl-8-(D-ribityl)lumazine <=> Riboflavin + 5-Amino-6-(1-D-ribitylamino)uracil (R00066, EC 2.5.1.9). Catalysed by riboflavin synthase: BKK79_13110.
(8) Riboflavin <=> FMN. ATP + Riboflavin <=> ADP + FMN (R00549, EC 2.7.1.26). Catalysed by riboflavin kinase / FMN adenylyltransferase: BKK79_14695.
(9) FMN <=> FAD. ATP + FMN <=> Diphosphate + FAD (R00161, EC 2.7.7.2). Catalysed by riboflavin kinase / FMN adenylyltransferase: BKK79_14695.

Reaction sequence 5:
(1) Phosphoenolpyruvate + D-Erythrose 4-phosphate <=> 2-Dehydro-3-deoxy-D-arabino-heptonate 7-phosphate. Phosphoenolpyruvate + D-Erythrose 4-phosphate + H2O <=> 2-Dehydro-3-deoxy-D-arabino-heptonate 7-phosphate + Orthophosphate (R01826, EC 2.5.1.54). Catalysed by 3-deoxy-7-phosphoheptulonate synthase: BKK79_04370.
(2) 2-Dehydro-3-deoxy-D-arabino-heptonate 7-phosphate <=> 3-Dehydroquinate. 2-Dehydro-3-deoxy-D-arabino-heptonate 7-phosphate <=> 3-Dehydroquinate + Orthophosphate (R03083, EC 4.2.3.4). Catalysed by 3-dehydroquinate synthase: BKK79_12600.
(3) 3-Dehydroquinate <=> 3-Dehydroshikimate. 3-Dehydroquinate <=> 3-Dehydroshikimate + H2O (R03084, EC 4.2.1.10). Catalysed by 3-dehydroquinate dehydratase II: BKK79_13810, BKK79_28440.
(4) 3-Dehydroshikimate <=> Shikimate. Shikimate + NADP+ <=> 3-Dehydroshikimate + NADPH + H+ (R02413, EC 1.1.1.25). Catalysed by shikimate dehydrogenase: BKK79_13855.
(5) Shikimate <=> Shikimate 3-phosphate. ATP + Shikimate <=> ADP + Shikimate 3-phosphate (R02412, EC 2.7.1.71). Catalysed by shikimate kinase: BKK79_12595, BKK79_34145.
(6) Shikimate 3-phosphate <=> 5-O-(1-Carboxyvinyl)-3-phosphoshikimate. Phosphoenolpyruvate + Shikimate 3-phosphate <=> Orthophosphate + 5-O-(1-Carboxyvinyl)-3-phosphoshikimate (R03460, EC 2.5.1.19). Catalysed by 3-phosphoshikimate 1-carboxyvinyltransferase: BKK79_05790.
(7) 5-O-(1-Carboxyvinyl)-3-phosphoshikimate <=> Chorismate. 5-O-(1-Carboxyvinyl)-3-phosphoshikimate <=> Chorismate + Orthophosphate (R01714, EC 4.2.3.5). Catalysed by chorismate synthase: BKK79_03435.

Reaction sequence 6:
(1) Chorismate <=> Anthranilate. Chorismate + Ammonia <=> Anthranilate + Pyruvate + H2O (R00985, EC 4.1.3.27). Catalysed by anthranilate synthase component I: BKK79_13235; anthranilate synthase component II: BKK79_13230. Alternatively: Chorismate + L-Glutamine <=> Anthranilate + Pyruvate + L-Glutamate (R00986, EC 4.1.3.27). Catalysed by anthranilate synthase component I: BKK79_13235; anthranilate synthase component II: BKK79_13230.
(2) Anthranilate <=> N-(5-Phospho-D-ribosyl)anthranilate. N-(5-Phospho-D-ribosyl)anthranilate + Diphosphate <=> Anthranilate + 5-Phospho-alpha-D-ribose 1-diphosphate (R01073, EC 2.4.2.18). Catalysed by anthranilate phosphoribosyltransferase: BKK79_13225.
(3) N-(5-Phospho-D-ribosyl)anthranilate <=> 1-(2-Carboxyphenylamino)-1-deoxy-D-ribulose 5-phosphate (R03509, EC 5.3.1.24). Catalysed by phosphoribosylanthranilate isomerase: BKK79_17145.
(4) 1-(2-Carboxyphenylamino)-1-deoxy-D-ribulose 5-phosphate <=> Indoleglycerol phosphate. 1-(2-Carboxyphenylamino)-1-deoxy-D-ribulose 5-phosphate <=> Indoleglycerol phosphate + CO2 + H2O (R03508, EC 4.1.1.48). Catalysed by indole-3-glycerol phosphate synthase: trpC (BKK79_13220).
(5) Indoleglycerol phosphate <=> L-Tryptophan. L-Serine + Indoleglycerol phosphate <=> L-Tryptophan + D-Glyceraldehyde 3-phosphate + H2O (R02722, EC 4.2.1.20). Catalysed by tryptophan synthase alpha chain: BKK79_17160; tryptophan synthase beta chain: BKK79_17150.

Reaction sequence 7:
(1) Acetyl-CoA + Oxaloacetate <=> Citrate. Citrate + CoA <=> Acetyl-CoA + H2O + Oxaloacetate (R00351, EC 2.3.3.1, 2.3.3.5). Catalysed by citrate synthase: BKK79_17080, BKK79_20660, BKK79_21195, BKK79_34375; 2-methylcitrate synthase: BKK79_02555, BKK79_17035.
(2) Citrate <=> cis-Aconitate. Citrate <=> cis-Aconitate + H2O (R01325, EC 4.2.1.3). Catalysed by aconitate hydratase 2 / 2-methylisocitrate dehydratase: BKK79_22875; aconitate hydratase A / 2-methylisocitrate dehydratase: BKK79_17020.
(3) cis-Aconitate <=> Isocitrate. Isocitrate <=> cis-Aconitate + H2O (R01900, EC 4.2.1.3). Catalysed by aconitate hydratase 2 / 2-methylisocitrate dehydratase: BKK79_22875; aconitate hydratase A / 2-methylisocitrate dehydratase: BKK79_17020.
(4) Isocitrate <=> Glyoxylate. Isocitrate <=> Succinate + Glyoxylate (R00479, EC 4.1.3.1). Catalysed by isocitrate/methylisocitrate lyase: BKK79_18890, BKK79_24445.
(5) Acetyl-CoA + Glyoxylate <=> (S)-Malate. (S)-Malate + CoA <=> Acetyl-CoA + H2O + Glyoxylate (R00472, EC 2.3.3.9). Catalysed by malate synthase: BKK79_18915.
(6) (S)-Malate <=> Oxaloacetate. (S)-Malate + NAD+ <=> Oxaloacetate + NADH + H+ (R00342, EC 1.1.1.37). Catalysed by malate dehydrogenase: BKK79_17045.

Reaction sequence 8:
(1) L-Aspartate <=> 4-Phospho-L-aspartate. ATP + L-Aspartate <=> ADP + 4-Phospho-L-aspartate (R00480, EC 2.7.2.4). Catalysed by aspartate kinase: BKK79_03840.
(2) 4-Phospho-L-aspartate <=> L-Aspartate 4-semialdehyde. L-Aspartate 4-semialdehyde + Orthophosphate + NADP+ <=> 4-Phospho-L-aspartate + NADPH + H+ (R02291, EC 1.2.1.11). Catalysed by aspartate-semialdehyde dehydrogenase: BKK79_17130.
(3) L-Aspartate 4-semialdehyde <=> L-Homoserine. L-Homoserine + NAD+ <=> L-Aspartate 4-semialdehyde + NADH + H+ (R01773, EC 1.1.1.3). Catalysed by homoserine dehydrogenase: BKK79_18705. Alternatively: L-Homoserine + NADP+ <=> L-Aspartate 4-semialdehyde + NADPH + H+ (R01775, EC 1.1.1.3). Catalysed by homoserine dehydrogenase: BKK79_18705.
(4) L-Homoserine <=> O-Phospho-L-homoserine. ATP + L-Homoserine <=> ADP + O-Phospho-L-homoserine (R01771, EC 2.7.1.39). Catalysed by homoserine kinase type II: BKK79_16600.
(5) O-Phospho-L-homoserine <=> L-Threonine. O-Phospho-L-homoserine + H2O <=> L-Threonine + Orthophosphate (R01466, EC 4.2.3.1). Catalysed by threonine synthase: BKK79_18710.

Reaction sequence 9:
(1) L-Valine <=> 3-Methyl-2-oxobutanoic acid. Reaction R01214 (BKK79_30510), as in step 5 of reaction sequence 2.
(2) 3-Methyl-2-oxobutanoic acid <=> 2-Dehydropantoate. 5,10-Methylenetetrahydrofolate + 3-Methyl-2-oxobutanoic acid + H2O <=> Tetrahydrofolate + 2-Dehydropantoate (R01226, EC 2.1.2.11). Catalysed by 3-methyl-2-oxobutanoate hydroxymethyltransferase: BKK79_14245.
(3) 2-Dehydropantoate <=> (R)-Pantoate. (R)-Pantoate + NADP+ <=> 2-Dehydropantoate + NADPH + H+ (R02472, EC 1.1.1.169). Catalysed by 2-dehydropantoate 2-reductase: BKK79_00440, BKK79_11310, BKK79_32830.
(4) New starting compound: L-Aspartate <=> beta-Alanine. L-Aspartate <=> beta-Alanine + CO2 (R00489, EC 4.1.1.11). Catalysed by aspartate 1-decarboxylase: BKK79_14010.
(5) (R)-Pantoate + beta-Alanine <=> Pantothenate. ATP + (R)-Pantoate + beta-Alanine <=> AMP + Diphosphate + Pantothenate (R02473, EC 6.3.2.1). Catalysed by pantoate--beta-alanine ligase: BKK79_15130.

Reaction sequence 10:
(1) 3-Methyl-2-oxobutanoic acid + Acetyl-CoA <=> alpha-Isopropylmalate. alpha-Isopropylmalate + CoA <=> Acetyl-CoA + 3-Methyl-2-oxobutanoic acid + H2O (R01213, EC 2.3.3.13). Catalysed by 2-isopropylmalate synthase: BKK79_02395, BKK79_04950.
(2) alpha-Isopropylmalate <=> (2R,3S)-3-Isopropylmalate. alpha-Isopropylmalate <=> 2-Isopropylmaleate + H2O (R03968, EC 4.2.1.33). Catalysed by 3-isopropylmalate/(R)-2-methylmalate dehydratase large subunit: BKK79_09130, BKK79_17110, BKK79_25505, BKK79_30950, BKK79_35540; 3-isopropylmalate/(R)-2-methylmalate dehydratase small subunit: BKK79_09125, BKK79_17120, BKK79_25500, BKK79_30955. Then: (2R,3S)-3-Isopropylmalate <=> 2-Isopropylmaleate + H2O (R04001, EC 4.2.1.33). Catalysed by 3-isopropylmalate/(R)-2-methylmalate dehydratase large subunit: BKK79_09130, BKK79_17110, BKK79_25505, BKK79_30950, BKK79_35540; 3-isopropylmalate/(R)-2-methylmalate dehydratase small subunit: BKK79_09125, BKK79_17120, BKK79_25500, BKK79_30955.
(3) (2R,3S)-3-Isopropylmalate => 4-Methyl-2-oxopentanoate. (2R,3S)-3-Isopropylmalate + NAD+ <=> (2S)-2-Isopropyl-3-oxosuccinate + NADH + H+ (R04426, EC 1.1.1.85). Catalysed by 3-isopropylmalate dehydrogenase: BKK79_17125, BKK79_21710. Then: 4-Methyl-2-oxopentanoate + CO2 <=> (2S)-2-Isopropyl-3-oxosuccinate (R01652). Non-enzymatic.

Reaction sequence 11:
(1) D-Glucose 1-phosphate <=> dTDP-glucose. dTTP + D-Glucose 1-phosphate <=> Diphosphate + dTDP-glucose (R02328, EC 2.7.7.24). Catalysed by glucose-1-phosphate thymidylyltransferase: BKK79_15290.
(2) dTDP-glucose <=> dTDP-4-oxo-6-deoxy-D-glucose. dTDP-glucose <=> dTDP-4-oxo-6-deoxy-D-glucose + H2O (R06513, EC 4.2.1.46). Catalysed by dTDP-glucose 4,6-dehydratase: BKK79_15280.
(3) dTDP-4-oxo-6-deoxy-D-glucose <=> dTDP-4-dehydro-beta-L-rhamnose (R06514, EC 5.1.3.13). Catalysed by dTDP-4-dehydrorhamnose 3,5-epimerase: BKK79_15295, BKK79_22780.
(4) dTDP-4-dehydro-beta-L-rhamnose <=> dTDP-L-rhamnose. dTDP-L-rhamnose + NADP+ <=> dTDP-4-dehydro-beta-L-rhamnose + NADPH + H+ (R02777, EC 1.1.1.133). Catalysed by dTDP-4-dehydrorhamnose reductase: BKK79_15285.

Reaction sequence 12:
(1) Chorismate <=> Prephenate (R01715, EC 5.4.99.5). Catalysed by chorismate mutase / prephenate dehydratase: BKK79_05805.
(2) Prephenate <=> Phenylpyruvate. Prephenate <=> Phenylpyruvate + H2O + CO2 (R01373, EC 4.2.1.51). Catalysed by chorismate mutase / prephenate dehydratase: BKK79_05805.
(3) Phenylpyruvate <=> L-Phenylalanine. L-Phenylalanine + 2-Oxoglutarate <=> Phenylpyruvate + L-Glutamate (R00694, EC 2.6.1.1, 2.6.1.57, 2.6.1.9). Catalysed by aspartate aminotransferase: BKK79_01500, BKK79_07240; histidinol-phosphate aminotransferase: BKK79_05800, BKK79_12695; aromatic-amino-acid transaminase: BKK79_04235, BKK79_29535.

Reaction sequence 13:
(1) L-Serine <=> O-Acetyl-L-serine. L-Serine + Acetyl-CoA <=> O-Acetyl-L-serine + CoA (R00586, EC 2.3.1.30). Catalysed by serine O-acetyltransferase: BKK79_03890.
(2) O-Acetyl-L-serine + Hydrogen sulfide <=> L-Cysteine. O-Acetyl-L-serine + Hydrogen sulfide <=> L-Cysteine + Acetate (R00897, EC 2.5.1.47). Catalysed by cysteine synthase: BKK79_02540, BKK79_20615.

Reaction sequence 14 (genes listed for only part of it):
(1) Chorismate <=> 4-Hydroxybenzoate. 4-Hydroxybenzoate + Pyruvate <=> Chorismate (R01302, EC 4.1.3.40). Catalysed by chorismate lyase: BKK79_13835.
(2) 4-Hydroxybenzoate + all-trans-Polyprenyl diphosphate <=> 4-Hydroxy-3-polyprenylbenzoate. all-trans-Polyprenyl diphosphate + 4-Hydroxybenzoate <=> 4-Hydroxy-3-polyprenylbenzoate + Diphosphate (R05000, EC 2.5.1.39). Catalysed by 4-hydroxybenzoate polyprenyltransferase: BKK79_14135.
(3) 4-Hydroxy-3-polyprenylbenzoate <=> 2-Polyprenylphenol. 2-Polyprenylphenol + CO2 <=> 4-Hydroxy-3-polyprenylbenzoate (R04985, EC 4.1.1.98). Catalysed by 4-hydroxy-3-polyprenylbenzoate decarboxylase: BKK79_16165; flavin prenyltransferase: BKK79_12960.
(4) 2-Polyprenylphenol <=> 2-Polyprenyl-6-hydroxyphenol. Reaction R08768. No gene is listed for this step.
(5) 2-Polyprenyl-6-hydroxyphenol <=> 2-Polyprenyl-6-methoxyphenol. 2-Polyprenyl-6-hydroxyphenol + S-Adenosyl-L-methionine <=> 2-Polyprenyl-6-methoxyphenol + S-Adenosyl-L-homocysteine (R08769, EC 2.1.1.222). Catalysed by 2-polyprenyl-6-hydroxyphenyl methylase / 3-demethylubiquinone-9 3-methyltransferase: BKK79_05830.
(6) 2-Polyprenyl-6-methoxyphenol <=> 2-Methoxy-6-all-trans-polyprenyl-1,4-benzoquinol. 2-Polyprenyl-6-methoxyphenol + Oxygen <=> 2-Methoxy-6-all-trans-polyprenyl-1,4-benzoquinol + H2O (R12658, EC 1.14.13.-). Catalysed by 2-octaprenyl-6-methoxyphenol hydroxylase: BKK79_08030.
(7) 2-Methoxy-6-all-trans-polyprenyl-1,4-benzoquinol <=> 5-Methoxy-2-methyl-3-(all-trans-polyprenyl)benzene-1,4-diol. S-Adenosyl-L-methionine + 2-Methoxy-6-all-trans-polyprenyl-1,4-benzoquinol <=> S-Adenosyl-L-homocysteine + 5-Methoxy-2-methyl-3-(all-trans-polyprenyl)benzene-1,4-diol (R09737, EC 2.1.1.201). Catalysed by demethylmenaquinone methyltransferase / 2-methoxy-6-polyprenyl-1,4-benzoquinol methylase: BKK79_08325.
(8) 5-Methoxy-2-methyl-3-(all-trans-polyprenyl)benzene-1,4-diol <=> 3-Demethylubiquinol. 5-Methoxy-2-methyl-3-(all-trans-polyprenyl)benzene-1,4-diol + Reduced acceptor + Oxygen <=> 3-Demethylubiquinol + Acceptor + H2O (R12067, EC 1.14.99.60). Catalysed by 3-demethoxyubiquinol 3-hydroxylase: BKK79_13415.
(9) 3-Demethylubiquinol <=> Ubiquinol. S-Adenosyl-L-methionine + 3-Demethylubiquinol <=> S-Adenosyl-L-homocysteine + Ubiquinol (R12657, EC 2.1.1.64). Catalysed by 2-polyprenyl-6-hydroxyphenyl methylase / 3-demethylubiquinone-9 3-methyltransferase: BKK79_05830.

Reaction sequence 15 (genes listed for only part of it):
(1) D-Glyceraldehyde 3-phosphate + Pyruvate <=> 1-Deoxy-D-xylulose 5-phosphate. Pyruvate + D-Glyceraldehyde 3-phosphate <=> 1-Deoxy-D-xylulose 5-phosphate + CO2 (R05636, EC 2.2.1.7). Catalysed by 1-deoxy-D-xylulose-5-phosphate synthase: BKK79_16660.
(2) 1-Deoxy-D-xylulose 5-phosphate <=> 2-C-Methyl-D-erythritol 4-phosphate. 2-C-Methyl-D-erythritol 4-phosphate + NADP+ <=> 1-Deoxy-D-xylulose 5-phosphate + NADPH + H+ (R05688, EC 1.1.1.267). Catalysed by 1-deoxy-D-xylulose-5-phosphate reductoisomerase: BKK79_03060.
(3) 2-C-Methyl-D-erythritol 4-phosphate <=> 4-(Cytidine 5'-diphospho)-2-C-methyl-D-erythritol. 2-C-Methyl-D-erythritol 4-phosphate + CTP <=> 4-(Cytidine 5'-diphospho)-2-C-methyl-D-erythritol + Diphosphate (R05633, EC 2.7.7.60). Catalysed by 2-C-methyl-D-erythritol 4-phosphate cytidylyltransferase: BKK79_00565.
(4) 4-(Cytidine 5'-diphospho)-2-C-methyl-D-erythritol <=> 2-Phospho-4-(cytidine 5'-diphospho)-2-C-methyl-D-erythritol. 4-(Cytidine 5'-diphospho)-2-C-methyl-D-erythritol + ATP <=> 2-Phospho-4-(cytidine 5'-diphospho)-2-C-methyl-D-erythritol + ADP (R05634, EC 2.7.1.148). Catalysed by 4-diphosphocytidyl-2-C-methyl-D-erythritol kinase: BKK79_08670.
(5) 2-Phospho-4-(cytidine 5'-diphospho)-2-C-methyl-D-erythritol <=> 2-C-Methyl-D-erythritol 2,4-cyclodiphosphate. 2-Phospho-4-(cytidine 5'-diphospho)-2-C-methyl-D-erythritol <=> 2-C-Methyl-D-erythritol 2,4-cyclodiphosphate + CMP (R05637, EC 4.6.1.12). Catalysed by 2-C-methyl-D-erythritol 2,4-cyclodiphosphate synthase: BKK79_00570.
(6) 2-C-Methyl-D-erythritol 2,4-cyclodiphosphate <=> 1-Hydroxy-2-methyl-2-butenyl 4-diphosphate. 2-C-Methyl-D-erythritol 2,4-cyclodiphosphate + 2 Reduced ferredoxin <=> 1-Hydroxy-2-methyl-2-butenyl 4-diphosphate + H2O + 2 Oxidized ferredoxin (R08689, EC 1.17.7.1). Catalysed by (E)-4-hydroxy-3-methylbut-2-enyl-diphosphate synthase: BKK79_18225. Alternatively: 1-Hydroxy-2-methyl-2-butenyl 4-diphosphate + H2O + Oxidized flavodoxin <=> 2-C-Methyl-D-erythritol 2,4-cyclodiphosphate + Reduced flavodoxin (R10859, EC 1.17.7.3). Catalysed by (E)-4-hydroxy-3-methylbut-2-enyl-diphosphate synthase: BKK79_18225.
(7) 1-Hydroxy-2-methyl-2-butenyl 4-diphosphate <=> Isopentenyl diphosphate. 1-Hydroxy-2-methyl-2-butenyl 4-diphosphate + 2 Reduced ferredoxin + 2 H+ <=> Isopentenyl diphosphate + 2 Oxidized ferredoxin + H2O (R05884, EC 1.17.7.4). Catalysed by 4-hydroxy-3-methylbut-2-en-1-yl diphosphate reductase: BKK79_14775, BKK79_20500.
(8) Isopentenyl diphosphate <=> Dimethylallyl diphosphate. Reaction R01123. No gene is listed for this step.

Reaction sequence 16 (genes listed for only part of it):
(1) L-Aspartate <=> 4-Phospho-L-aspartate. Reaction R00480 (BKK79_03840), as in step 1 of reaction sequence 8.
(2) 4-Phospho-L-aspartate <=> L-Aspartate 4-semialdehyde. Reaction R02291 (BKK79_17130), as in step 2 of reaction sequence 8.
(3) L-Aspartate 4-semialdehyde <=> (2S,4S)-4-Hydroxy-2,3,4,5-tetrahydrodipicolinate. L-Aspartate 4-semialdehyde + Pyruvate <=> (2S,4S)-4-Hydroxy-2,3,4,5-tetrahydrodipicolinate + H2O (R10147, EC 4.3.3.7). Catalysed by 4-hydroxy-tetrahydrodipicolinate synthase: BKK79_04000, BKK79_06045, BKK79_14030, BKK79_32750.
(4) (2S,4S)-4-Hydroxy-2,3,4,5-tetrahydrodipicolinate <=> 2,3,4,5-Tetrahydrodipicolinate. 2,3,4,5-Tetrahydrodipicolinate + NAD+ + H2O <=> (2S,4S)-4-Hydroxy-2,3,4,5-tetrahydrodipicolinate + NADH + H+ (R04198, EC 1.17.1.8). Catalysed by 4-hydroxy-tetrahydrodipicolinate reductase: BKK79_12935, BKK79_13955, BKK79_26695. Alternatively: 2,3,4,5-Tetrahydrodipicolinate + NADP+ + H2O <=> (2S,4S)-4-Hydroxy-2,3,4,5-tetrahydrodipicolinate + NADPH + H+ (R04199, EC 1.17.1.8). Catalysed by 4-hydroxy-tetrahydrodipicolinate reductase: BKK79_12935, BKK79_13955, BKK79_26695.
(5) 2,3,4,5-Tetrahydrodipicolinate <=> LL-2,6-Diaminoheptanedioate. Reaction R07613. No gene is listed for this step.
(6) LL-2,6-Diaminoheptanedioate <=> meso-2,6-Diaminoheptanedioate (R02735, EC 5.1.1.7). Catalysed by diaminopimelate epimerase: BKK79_09430.

Name of this pathway: Biosynthesis of secondary metabolites - Cupriavidus sp. USMAA2-4
KEGG pathway cuu01110
Class: Pathway map
